Putative Transporters in Escherichia coli str. K-12 substr. MG1655
Subsystem of E. coli pyk5h (JBEI/jqmm), a genome-scale metabolic model of Escherichia coli str. K-12 substr. MG1655. It holds 20 reactions and 20 genes.

1. Acetoacetate transport via proton symport (ACACt2)
   Acetoacetate [extracellular space] + H [extracellular space] ⇌ Acetoacetate [cytosol] + H [cytosol]
   Genes: atoE

2. L alanine reversible transport via proton symport (ALAt2r)
   L Alanine [extracellular space] + H [extracellular space] ⇌ L Alanine [cytosol] + H [cytosol]
   Genes: yaaJ or cycA

3. Allantoin transport in via proton symport (ALLTNt2r)
   Allantoin [extracellular space] + H [extracellular space] ⇌ Allantoin [cytosol] + H [cytosol]
   Genes: allW

4. Arginine/ornithine antiporter (ARGORNt7)
   Ornithine [cytosol] + L Arginine [extracellular space] ⇌ L Arginine [cytosol] + Ornithine [extracellular space]
   Genes: ydgI

5. Butyrate transport via proton symport, reversible (BUTt2r)
   Butyrate n C40 [extracellular space] + H [extracellular space] ⇌ Butyrate n C40 [cytosol] + H [cytosol]
   Genes: atoE

6. Choline transport via ABC system (CHLabc)
   ATP [cytosol] + H2O [cytosol] + Choline [extracellular space] → ADP [cytosol] + Choline [cytosol] + H [cytosol] + Phosphate [cytosol]
   Genes: yehW and yehX and yehY and osmF

7. Cyanate transport via proton symport (CYNTt2)
   Cyanate CNO [extracellular space] + H [extracellular space] → Cyanate CNO [cytosol] + H [cytosol]
   Genes: cynX

8. D-galactarte transport via proton symport, reversible (GALCTt2r)
   D Galactarate [extracellular space] + H [extracellular space] ⇌ D Galactarate [cytosol] + H [cytosol]
   Genes: garP

9. D-glucarate transport via proton symport, reversible (GLCRt2r)
   D Glucarate [extracellular space] + H [extracellular space] ⇌ D Glucarate [cytosol] + H [cytosol]
   Genes: garP or gudP

10. 4-aminobutyrate/glutamate antiport (GLUABUTt7)
   4 Aminobutanoate [cytosol] + L Glutamate [extracellular space] ⇌ L Glutamate [cytosol] + 4 Aminobutanoate [extracellular space]
   Genes: gadC

11. Glycine betaine transport via ABC system (GLYBabc)
   ATP [cytosol] + H2O [cytosol] + Glycine betaine [extracellular space] → ADP [cytosol] + Glycine betaine [cytosol] + H [cytosol] + Phosphate [cytosol]
   Genes: yehW and yehX and yehY and osmF

12. Glycine betaine transport via proton symport, reversible (GLYBt2r)
   Glycine betaine [extracellular space] + H [extracellular space] ⇌ Glycine betaine [cytosol] + H [cytosol]
   Genes: yeaV

13. GUAt2
   Guanine [extracellular space] + H [extracellular space] → Guanine [cytosol] + H [cytosol]
   Genes: xanP

14. 3-hydroxycinnamic acid transport via proton symport, reversible (HCINNMt2r)
   3 hydroxycinnamic acid [extracellular space] + H [extracellular space] ⇌ 3 hydroxycinnamic acid [cytosol] + H [cytosol]
   Genes: mhpT

15. 3-(3-hydroxyphenyl)propionate transport via proton symport, reversible (HPPPNt2r)
   3 3 hydroxy phenyl propionate [extracellular space] + H [extracellular space] ⇌ 3 3 hydroxy phenyl propionate [cytosol] + H [cytosol]
   Genes: mhpT

16. 3-phenylpropionate transport via proton symport, reversible (PPPNt2r)
   H [extracellular space] + Phenylpropanoate [extracellular space] ⇌ H [cytosol] + Phenylpropanoate [cytosol]
   Genes: hcaT

17. URAt2r
   H [extracellular space] + Uracil [extracellular space] ⇌ H [cytosol] + Uracil [cytosol]
   Genes: rutG

18. Xanthine transport in via proton symport (XANt2)
   H [extracellular space] + Xanthine [extracellular space] → H [cytosol] + Xanthine [cytosol]
   Genes: xanP

19. Succinate transport via ABC system (SUCCabc)
   ATP [cytosol] + H2O [cytosol] + Succinate [extracellular space] → ADP [cytosol] + H [cytosol] + Phosphate [cytosol] + Succinate [cytosol]
   Genes: yiaO

20. Tartrate/succinate antiporter (TARTRt7)
   Succinate [cytosol] + L tartrate [extracellular space] ⇌ L tartrate [cytosol] + Succinate [extracellular space]
   Genes: ttdT